One subsystem of Clostridium difficile 630 (csbl/Jenior_CdifficileGENRE_2021), a genome-scale metabolic model of Clostridioides difficile 630: 7 reactions and 13 genes.
The model file names no subsystems; reactions are grouped by the subsystem or pathway that their identifiers have in BiGG, VMH, KEGG or MetaCyc, so a group may be only a fragment of its pathway.

- UDP-glucose <=> UDP-galactose in the cytosol. UDPglucose 4-epimerase (EC 5.1.3.2), encoded by 272563_._8_._peg_._2839.
- UTP + D-Galactose 1-phosphate <=> PPi + UDP-galactose in the cytosol. UTP:alpha-D-galactose-1-phosphate uridylyltransferase (EC 2.7.7.10), encoded by 272563_._8_._peg_._1407.
- H2O + Sucrose => D-Glucose + D-Fructose in the cytosol. sucrose glucohydrolase (EC 3.2.1.10, 3.2.1.20, 3.2.1.48), encoded by 272563_._8_._peg_._3156.
- NAD + Galactitol 1-phosphate <=> NADH + H+ + D-Tagatose 6-phosphate in the cytosol. Galactitol-1-phosphate:NAD oxidoreductase (EC 1.1.1.-, 1.1.1.251), encoded by (272563_._8_._peg_._2393 or 272563_._8_._peg_._2440 or 272563_._8_._peg_._2441 or 272563_._8_._peg_._514) or (272563_._8_._peg_._2393 or 272563_._8_._peg_._2440 or 272563_._8_._peg_._2441 or 272563_._8_._peg_._514).
- ATP + D-Tagatose 6-phosphate => ADP + H+ + D-Tagatose 1,6-biphosphate in the cytosol. ATP:D-tagatose-6-phosphate 1-phosphotransferase (EC 2.7.1.11, 2.7.1.144, 2.7.1.56), encoded by (272563_._8_._peg_._2384 and 272563_._8_._peg_._3616) or 272563_._8_._peg_._3558.
- D-Tagatose 1,6-biphosphate <=> Glycerone-phosphate + Glyceraldehyde3-phosphate in the cytosol. D-tagatose 1,6-bisphosphate D-glyceraldehyde-3-phosphate-lyase (glycerone-phosphate-forming) (EC 4.1.2.40), encoded by 272563_._8_._peg_._3218 or 272563_._8_._peg_._3613.
- 2-Dehydro-3-deoxy-D-galactonate 6-phosphate <=> Pyruvate + Glyceraldehyde3-phosphate in the cytosol. 2-dehydro-3-deoxy-D-galactonate-6-phosphate D-glyceraldehyde-3-phosphate-lyase (pyruvate-forming) (EC 4.1.2.21, 4.1.2.55), encoded by 272563_._8_._peg_._1523.

Subsystem: Galactose metabolism